Glycerolipid metabolism in an organism or community that the file does not name
Subsystem of AspWSBS2006 (maureencarey/paradigm), a genome-scale metabolic model of an organism or community that the file does not name. It holds 56 reactions and 3 genes.
The model file names no subsystems; reactions are grouped by the subsystem or pathway that their identifiers have in BiGG, VMH, KEGG or MetaCyc, so a group may be only a fragment of its pathway.

1. Triacylglycerol acylhydrolase (16:0/18:1(11Z)/18:1(11Z))
   H2O + Triacylglycerol (16:0/18:1(11Z)/18:1(11Z)) → 1,2-Diacyl-sn-glycerol (1-hexadecanoyl,2-(11Z)-octadecenoyl, 16:0/18:1(11Z)) + H+ + Octadecenoate (n-C18:1)  (cytosol)
   Genes: A8A55_0471-t41_1-p1

2. 1,2-diacyl-sn-glycerol acylhydrolase (16:0/18:1(11Z))
   1,2-Diacyl-sn-glycerol (1-hexadecanoyl,2-(11Z)-octadecenoyl, 16:0/18:1(11Z)) + H2O → H+ + 1-monoacylglycerol (16:0) + Octadecenoate (n-C18:1)  (cytosol)
   Genes: A8A55_0471-t41_1-p1

3. Long-chain acyl-CoA synthetase (18:1(11Z))
   ATP + CoA + Octadecenoate (n-C18:1) → AMP + (11Z)-octadecenoyl-coa + Diphosphate  (cytosol)
   Genes: A8A55_0094-t41_1-p1

4. Glycerol-3-phosphate: acyl-coa acyltransferase (18:1(11Z))
   Glycerol 3-phosphate + (11Z)-octadecenoyl-coa → 1-octadec-11-enoyl-sn-glycerol 3-phosphate + CoA  (cytosol)
   Genes: A8A55_0216-t41_1-p1

5. Triacylglycerol acylhydrolase (16:0/18:1(11Z)/18:3(5Z,9Z,12Z))
   H2O + Triacylglycerol (16:0/18:1(11Z)/18:3(5Z,9Z,12Z)) → 1,2-Diacyl-sn-glycerol (1-hexadecanoyl,2-(11Z)-octadecenoyl, 16:0/18:1(11Z)) + H+ + Pinolenic acid (18:3(5Z,9Z,12Z))  (cytosol)
   Genes: A8A55_0471-t41_1-p1

6. Triacylglycerol acylhydrolase (18:0/18:1(9Z)/18:1(9Z))
   H2O + Triacylglycerol (18:0/18:1(9Z)/18:1(9Z)) → 1,2-Diacyl-sn-glycerol (1-octadecanoyl,2-(9Z)-octadecenoyl, 18:0/18:1(9Z)) + H+ + Octadecenoate (18:1(9Z))  (cytosol)
   Genes: A8A55_0471-t41_1-p1

7. 1,2-diacyl-sn-glycerol acylhydrolase (18:0/18:1(9Z))
   1,2-Diacyl-sn-glycerol (1-octadecanoyl,2-(9Z)-octadecenoyl, 18:0/18:1(9Z)) + H2O → H+ + 1-monoacylglycerol (18:0) + Octadecenoate (18:1(9Z))  (cytosol)
   Genes: A8A55_0471-t41_1-p1

8. Long-chain acyl-CoA synthetase (18:1(9Z))
   ATP + CoA + Octadecenoate (18:1(9Z)) → AMP + (9Z)-octadecenoyl-coa + Diphosphate  (cytosol)
   Genes: A8A55_0094-t41_1-p1

9. Glycerol-3-phosphate: acyl-coa acyltransferase (18:1(9Z))
   Glycerol 3-phosphate + (9Z)-octadecenoyl-coa → 1-octadec-9-enoyl-sn-glycerol 3-phosphate + CoA  (cytosol)
   Genes: A8A55_0216-t41_1-p1

10. Triacylglycerol acylhydrolase (18:1(11Z)/18:1(11Z)/18:0)
   H2O + Triacylglycerol (18:1(11Z)/18:1(11Z)/18:0) → 1,2-Diacyl-sn-glycerol (1,2-di-(11Z)-octadecenoyl, 18:1(11Z)/18:1(11Z)) + H+ + Octadecanoate (n-C18:0)  (cytosol)
   Genes: A8A55_0471-t41_1-p1

11. 1,2-diacyl-sn-glycerol acylhydrolase (18:1(11Z)/18:1(11Z))
   1,2-Diacyl-sn-glycerol (1,2-di-(11Z)-octadecenoyl, 18:1(11Z)/18:1(11Z)) + H2O → H+ + 1-monoacylglycerol (18:1(11Z)) + Octadecenoate (n-C18:1)  (cytosol)
   Genes: A8A55_0471-t41_1-p1

12. Long-chain acyl-CoA synthetase (18:0)
   ATP + CoA + Octadecanoate (n-C18:0) → AMP + Octadecanoyl-coa + Diphosphate  (cytosol)
   Genes: A8A55_0094-t41_1-p1

13. Glycerol-3-phosphate: acyl-coa acyltransferase (18:0)
   Glycerol 3-phosphate + Octadecanoyl-coa → 1-octadecanoyl-sn-glycerol 3-phosphate + CoA  (cytosol)
   Genes: A8A55_0216-t41_1-p1

14. Triacylglycerol acylhydrolase (18:1(11Z)/18:1(11Z)/18:1(9Z))
   H2O + Triacylglycerol (18:1(11Z)/18:1(11Z)/18:1(9Z)) → 1,2-Diacyl-sn-glycerol (1,2-di-(11Z)-octadecenoyl, 18:1(11Z)/18:1(11Z)) + H+ + Octadecenoate (18:1(9Z))  (cytosol)
   Genes: A8A55_0471-t41_1-p1

15. Triacylglycerol acylhydrolase (18:1(9Z)/18:1(11Z)/16:0)
   H2O + Triacylglycerol (18:1(9Z)/18:1(11Z)/16:0) → 1,2-Diacyl-sn-glycerol (1-(9Z)-octadecenoyl,2-(11Z)-octadecenoyl, 18:1(9Z)/18:1(11Z)) + H+ + Hexadecanoate (n-C16:0)  (cytosol)
   Genes: A8A55_0471-t41_1-p1

16. 1,2-diacyl-sn-glycerol acylhydrolase (18:1(9Z)/18:1(11Z))
   1,2-Diacyl-sn-glycerol (1-(9Z)-octadecenoyl,2-(11Z)-octadecenoyl, 18:1(9Z)/18:1(11Z)) + H2O → H+ + 1-monoacylglycerol (18:1(9Z)) + Octadecenoate (n-C18:1)  (cytosol)
   Genes: A8A55_0471-t41_1-p1

17. Triacylglycerol acylhydrolase (18:1(9Z)/18:1(11Z)/18:1(11Z))
   H2O + Triacylglycerol (18:1(9Z)/18:1(11Z)/18:1(11Z)) → 1,2-Diacyl-sn-glycerol (1-(9Z)-octadecenoyl,2-(11Z)-octadecenoyl, 18:1(9Z)/18:1(11Z)) + H+ + Octadecenoate (n-C18:1)  (cytosol)
   Genes: A8A55_0471-t41_1-p1

18. Triacylglycerol acylhydrolase (18:1(9Z)/18:1(11Z)/18:3(5Z,9Z,12Z))
   H2O + Triacylglycerol (18:1(9Z)/18:1(11Z)/18:3(5Z,9Z,12Z)) → 1,2-Diacyl-sn-glycerol (1-(9Z)-octadecenoyl,2-(11Z)-octadecenoyl, 18:1(9Z)/18:1(11Z)) + H+ + Pinolenic acid (18:3(5Z,9Z,12Z))  (cytosol)
   Genes: A8A55_0471-t41_1-p1

19. Triacylglycerol acylhydrolase (18:1(9Z)/18:1(11Z)/18:4(5Z,9Z,12Z,15Z))
   H2O + Triacylglycerol (18:1(9Z)/18:1(11Z)/18:4(5Z,9Z,12Z,15Z)) → 1,2-Diacyl-sn-glycerol (1-(9Z)-octadecenoyl,2-(11Z)-octadecenoyl, 18:1(9Z)/18:1(11Z)) + Coniferonic acid (18:4(5Z,9Z,12Z,15Z))  (cytosol)
   Genes: A8A55_0471-t41_1-p1

20. Triacylglycerol acylhydrolase (18:1(9Z)/18:1(9Z)/16:0)
   H2O + Triacylglycerol (18:1(9Z)/18:1(9Z)/16:0) → 1,2-Diacyl-sn-glycerol (1,2-di-(9Z)-octadecenoyl, 18:1(9Z)/18:1(9Z)) + H+ + Hexadecanoate (n-C16:0)  (cytosol)
   Genes: A8A55_0471-t41_1-p1

21. 1,2-diacyl-sn-glycerol acylhydrolase (18:1(9Z)/18:1(9Z))
   1,2-Diacyl-sn-glycerol (1,2-di-(9Z)-octadecenoyl, 18:1(9Z)/18:1(9Z)) + H2O → H+ + 1-monoacylglycerol (18:1(9Z)) + Octadecenoate (18:1(9Z))  (cytosol)
   Genes: A8A55_0471-t41_1-p1

22. Triacylglycerol acylhydrolase (18:1(9Z)/18:1(9Z)/18:1(9Z))
   H2O + Triacylglycerol (18:1(9Z)/18:1(9Z)/18:1(9Z)) → 1,2-Diacyl-sn-glycerol (1,2-di-(9Z)-octadecenoyl, 18:1(9Z)/18:1(9Z)) + H+ + Octadecenoate (18:1(9Z))  (cytosol)
   Genes: A8A55_0471-t41_1-p1

23. Glycerol-3-phosphate: acyl-coa acyltransferase (16:0), EC 2.3.1.15
   Glycerol 3-phosphate + Palmitoyl-CoA (n-C16:0CoA) → 1-hexadecanoyl-sn-glycerol 3-phosphate + CoA  (cytosol)
   Genes: A8A55_0216-t41_1-p1

24. Triacylglycerol acylhydrolase (16:0/18:1(9Z)/18:1(11Z))
   H2O + Triacylglycerol (16:0/18:1(9Z)/18:1(11Z)) → 1,2-Diacyl-sn-glycerol (1-hexadecanoyl,2-(9Z)-octadecenoyl, 16:0/18:1(9Z)) + H+ + Octadecenoate (n-C18:1)  (cytosol)
   Genes: A8A55_0471-t41_1-p1

25. 1,2-diacyl-sn-glycerol acylhydrolase (16:0/18:1(9Z))
   1,2-Diacyl-sn-glycerol (1-hexadecanoyl,2-(9Z)-octadecenoyl, 16:0/18:1(9Z)) + H2O → H+ + 1-monoacylglycerol (16:0) + Octadecenoate (18:1(9Z))  (cytosol)
   Genes: A8A55_0471-t41_1-p1

26. Triacylglycerol acylhydrolase (16:0/18:1(9Z)/18:3(5Z,9Z,12Z))
   H2O + Triacylglycerol (16:0/18:1(9Z)/18:3(5Z,9Z,12Z)) → 1,2-Diacyl-sn-glycerol (1-hexadecanoyl,2-(9Z)-octadecenoyl, 16:0/18:1(9Z)) + H+ + Pinolenic acid (18:3(5Z,9Z,12Z))  (cytosol)
   Genes: A8A55_0471-t41_1-p1

27. Triacylglycerol acylhydrolase (18:0/18:1(9Z)/18:0)
   H2O + Triacylglycerol (18:0/18:1(9Z)/18:0) → 1,2-Diacyl-sn-glycerol (1-octadecanoyl,2-(9Z)-octadecenoyl, 18:0/18:1(9Z)) + H+ + Octadecanoate (n-C18:0)  (cytosol)
   Genes: A8A55_0471-t41_1-p1

28. Triacylglycerol acylhydrolase (18:1(11Z)/18:1(11Z)/16:0)
   H2O + Triacylglycerol (18:1(11Z)/18:1(11Z)/16:0) → 1,2-Diacyl-sn-glycerol (1,2-di-(11Z)-octadecenoyl, 18:1(11Z)/18:1(11Z)) + H+ + Hexadecanoate (n-C16:0)  (cytosol)
   Genes: A8A55_0471-t41_1-p1

29. Triacylglycerol acylhydrolase (18:1(11Z)/18:1(11Z)/18:1(11Z))
   H2O + Triacylglycerol (18:1(11Z)/18:1(11Z)/18:1(11Z)) → 1,2-Diacyl-sn-glycerol (1,2-di-(11Z)-octadecenoyl, 18:1(11Z)/18:1(11Z)) + H+ + Octadecenoate (n-C18:1)  (cytosol)
   Genes: A8A55_0471-t41_1-p1

30. Triacylglycerol acylhydrolase (18:1(11Z)/18:1(9Z)/16:0)
   H2O + Triacylglycerol (18:1(11Z)/18:1(9Z)/16:0) → 1,2-Diacyl-sn-glycerol (1-(11Z)-octadecenoyl,2-(9Z)-octadecenoyl, 18:1(11Z)/18:1(9Z)) + H+ + Hexadecanoate (n-C16:0)  (cytosol)
   Genes: A8A55_0471-t41_1-p1

31. 1,2-diacyl-sn-glycerol acylhydrolase (18:1(11Z)/18:1(9Z))
   1,2-Diacyl-sn-glycerol (1-(11Z)-octadecenoyl,2-(9Z)-octadecenoyl, 18:1(11Z)/18:1(9Z)) + H2O → H+ + 1-monoacylglycerol (18:1(11Z)) + Octadecenoate (18:1(9Z))  (cytosol)
   Genes: A8A55_0471-t41_1-p1

32. Triacylglycerol acylhydrolase (18:1(11Z)/18:1(9Z)/18:1(11Z))
   H2O + Triacylglycerol (18:1(11Z)/18:1(9Z)/18:1(11Z)) → 1,2-Diacyl-sn-glycerol (1-(11Z)-octadecenoyl,2-(9Z)-octadecenoyl, 18:1(11Z)/18:1(9Z)) + H+ + Octadecenoate (n-C18:1)  (cytosol)
   Genes: A8A55_0471-t41_1-p1

33. Triacylglycerol acylhydrolase (18:1(9Z)/18:1(11Z)/18:1(9Z))
   H2O + Triacylglycerol (18:1(9Z)/18:1(11Z)/18:1(9Z)) → 1,2-Diacyl-sn-glycerol (1-(9Z)-octadecenoyl,2-(11Z)-octadecenoyl, 18:1(9Z)/18:1(11Z)) + H+ + Octadecenoate (18:1(9Z))  (cytosol)
   Genes: A8A55_0471-t41_1-p1

34. Triacylglycerol acylhydrolase (18:1(9Z)/18:1(9Z)/18:0)
   H2O + Triacylglycerol (18:1(9Z)/18:1(9Z)/18:0) → 1,2-Diacyl-sn-glycerol (1,2-di-(9Z)-octadecenoyl, 18:1(9Z)/18:1(9Z)) + H+ + Octadecanoate (n-C18:0)  (cytosol)
   Genes: A8A55_0471-t41_1-p1

35. Triacylglycerol acylhydrolase (18:1(9Z)/18:1(9Z)/18:3(5Z,9Z,12Z))
   H2O + Triacylglycerol (18:1(9Z)/18:1(9Z)/18:3(5Z,9Z,12Z)) → 1,2-Diacyl-sn-glycerol (1,2-di-(9Z)-octadecenoyl, 18:1(9Z)/18:1(9Z)) + H+ + Pinolenic acid (18:3(5Z,9Z,12Z))  (cytosol)
   Genes: A8A55_0471-t41_1-p1

36. Triacylglycerol acylhydrolase (16:0/18:1(11Z)/18:0)
   H2O + Triacylglycerol (16:0/18:1(11Z)/18:0) → 1,2-Diacyl-sn-glycerol (1-hexadecanoyl,2-(11Z)-octadecenoyl, 16:0/18:1(11Z)) + H+ + Octadecanoate (n-C18:0)  (cytosol)
   Genes: A8A55_0471-t41_1-p1

37. Triacylglycerol acylhydrolase (16:0/18:1(11Z)/18:4(5Z,9Z,12Z,15Z))
   H2O + Triacylglycerol (16:0/18:1(11Z)/18:4(5Z,9Z,12Z,15Z)) → 1,2-Diacyl-sn-glycerol (1-hexadecanoyl,2-(11Z)-octadecenoyl, 16:0/18:1(11Z)) + Coniferonic acid (18:4(5Z,9Z,12Z,15Z))  (cytosol)
   Genes: A8A55_0471-t41_1-p1

38. Triacylglycerol acylhydrolase (16:0/18:1(9Z)/16:0)
   H2O + Triacylglycerol (16:0/18:1(9Z)/16:0) → 1,2-Diacyl-sn-glycerol (1-hexadecanoyl,2-(9Z)-octadecenoyl, 16:0/18:1(9Z)) + H+ + Hexadecanoate (n-C16:0)  (cytosol)
   Genes: A8A55_0471-t41_1-p1

39. Triacylglycerol acylhydrolase (16:0/18:1(9Z)/18:0)
   H2O + Triacylglycerol (16:0/18:1(9Z)/18:0) → 1,2-Diacyl-sn-glycerol (1-hexadecanoyl,2-(9Z)-octadecenoyl, 16:0/18:1(9Z)) + H+ + Octadecanoate (n-C18:0)  (cytosol)
   Genes: A8A55_0471-t41_1-p1

40. Triacylglycerol acylhydrolase (18:0/18:1(9Z)/18:3(5Z,9Z,12Z))
   H2O + Triacylglycerol (18:0/18:1(9Z)/18:3(5Z,9Z,12Z)) → 1,2-Diacyl-sn-glycerol (1-octadecanoyl,2-(9Z)-octadecenoyl, 18:0/18:1(9Z)) + H+ + Pinolenic acid (18:3(5Z,9Z,12Z))  (cytosol)
   Genes: A8A55_0471-t41_1-p1

41. Triacylglycerol acylhydrolase (18:0/18:1(9Z)/18:4(5Z,9Z,12Z,15Z))
   H2O + Triacylglycerol (18:0/18:1(9Z)/18:4(5Z,9Z,12Z,15Z)) → 1,2-Diacyl-sn-glycerol (1-octadecanoyl,2-(9Z)-octadecenoyl, 18:0/18:1(9Z)) + Coniferonic acid (18:4(5Z,9Z,12Z,15Z))  (cytosol)
   Genes: A8A55_0471-t41_1-p1

42. Triacylglycerol acylhydrolase (18:1(11Z)/18:1(9Z)/18:3(5Z,9Z,12Z))
   H2O + Triacylglycerol (18:1(11Z)/18:1(9Z)/18:3(5Z,9Z,12Z)) → 1,2-Diacyl-sn-glycerol (1-(11Z)-octadecenoyl,2-(9Z)-octadecenoyl, 18:1(11Z)/18:1(9Z)) + H+ + Pinolenic acid (18:3(5Z,9Z,12Z))  (cytosol)
   Genes: A8A55_0471-t41_1-p1

43. Triacylglycerol acylhydrolase (18:1(11Z)/18:1(9Z)/18:4(5Z,9Z,12Z,15Z))
   H2O + Triacylglycerol (18:1(11Z)/18:1(9Z)/18:4(5Z,9Z,12Z,15Z)) → 1,2-Diacyl-sn-glycerol (1-(11Z)-octadecenoyl,2-(9Z)-octadecenoyl, 18:1(11Z)/18:1(9Z)) + Coniferonic acid (18:4(5Z,9Z,12Z,15Z))  (cytosol)
   Genes: A8A55_0471-t41_1-p1

44. Triacylglycerol acylhydrolase (18:1(9Z)/18:1(11Z)/18:0)
   H2O + Triacylglycerol (18:1(9Z)/18:1(11Z)/18:0) → 1,2-Diacyl-sn-glycerol (1-(9Z)-octadecenoyl,2-(11Z)-octadecenoyl, 18:1(9Z)/18:1(11Z)) + H+ + Octadecanoate (n-C18:0)  (cytosol)
   Genes: A8A55_0471-t41_1-p1

45. Triacylglycerol acylhydrolase (18:1(9Z)/18:1(9Z)/18:1(11Z))
   H2O + Triacylglycerol (18:1(9Z)/18:1(9Z)/18:1(11Z)) → 1,2-Diacyl-sn-glycerol (1,2-di-(9Z)-octadecenoyl, 18:1(9Z)/18:1(9Z)) + H+ + Octadecenoate (n-C18:1)  (cytosol)
   Genes: A8A55_0471-t41_1-p1

46. Triacylglycerol acylhydrolase (16:0/18:1(11Z)/16:0)
   H2O + Triacylglycerol (16:0/18:1(11Z)/16:0) → 1,2-Diacyl-sn-glycerol (1-hexadecanoyl,2-(11Z)-octadecenoyl, 16:0/18:1(11Z)) + H+ + Hexadecanoate (n-C16:0)  (cytosol)
   Genes: A8A55_0471-t41_1-p1

47. Triacylglycerol acylhydrolase (16:0/18:1(11Z)/18:1(9Z))
   H2O + Triacylglycerol (16:0/18:1(11Z)/18:1(9Z)) → 1,2-Diacyl-sn-glycerol (1-hexadecanoyl,2-(11Z)-octadecenoyl, 16:0/18:1(11Z)) + H+ + Octadecenoate (18:1(9Z))  (cytosol)
   Genes: A8A55_0471-t41_1-p1

48. Triacylglycerol acylhydrolase (16:0/18:1(9Z)/18:1(9Z))
   H2O + Triacylglycerol (16:0/18:1(9Z)/18:1(9Z)) → 1,2-Diacyl-sn-glycerol (1-hexadecanoyl,2-(9Z)-octadecenoyl, 16:0/18:1(9Z)) + H+ + Octadecenoate (18:1(9Z))  (cytosol)
   Genes: A8A55_0471-t41_1-p1

49. Triacylglycerol acylhydrolase (16:0/18:1(9Z)/18:4(5Z,9Z,12Z,15Z))
   H2O + Triacylglycerol (16:0/18:1(9Z)/18:4(5Z,9Z,12Z,15Z)) → 1,2-Diacyl-sn-glycerol (1-hexadecanoyl,2-(9Z)-octadecenoyl, 16:0/18:1(9Z)) + Coniferonic acid (18:4(5Z,9Z,12Z,15Z))  (cytosol)
   Genes: A8A55_0471-t41_1-p1

50. Triacylglycerol acylhydrolase (18:0/18:1(9Z)/16:0)
   H2O + Triacylglycerol (18:0/18:1(9Z)/16:0) → 1,2-Diacyl-sn-glycerol (1-octadecanoyl,2-(9Z)-octadecenoyl, 18:0/18:1(9Z)) + H+ + Hexadecanoate (n-C16:0)  (cytosol)
   Genes: A8A55_0471-t41_1-p1

51. Triacylglycerol acylhydrolase (18:0/18:1(9Z)/18:1(11Z))
   H2O + Triacylglycerol (18:0/18:1(9Z)/18:1(11Z)) → 1,2-Diacyl-sn-glycerol (1-octadecanoyl,2-(9Z)-octadecenoyl, 18:0/18:1(9Z)) + H+ + Octadecenoate (n-C18:1)  (cytosol)
   Genes: A8A55_0471-t41_1-p1

52. Triacylglycerol acylhydrolase (18:1(11Z)/18:1(11Z)/18:3(5Z,9Z,12Z))
   H2O + Triacylglycerol (18:1(11Z)/18:1(11Z)/18:3(5Z,9Z,12Z)) → 1,2-Diacyl-sn-glycerol (1,2-di-(11Z)-octadecenoyl, 18:1(11Z)/18:1(11Z)) + H+ + Pinolenic acid (18:3(5Z,9Z,12Z))  (cytosol)
   Genes: A8A55_0471-t41_1-p1

53. Triacylglycerol acylhydrolase (18:1(11Z)/18:1(11Z)/18:4(5Z,9Z,12Z,15Z))
   H2O + Triacylglycerol (18:1(11Z)/18:1(11Z)/18:4(5Z,9Z,12Z,15Z)) → 1,2-Diacyl-sn-glycerol (1,2-di-(11Z)-octadecenoyl, 18:1(11Z)/18:1(11Z)) + Coniferonic acid (18:4(5Z,9Z,12Z,15Z))  (cytosol)
   Genes: A8A55_0471-t41_1-p1

54. Triacylglycerol acylhydrolase (18:1(11Z)/18:1(9Z)/18:0)
   H2O + Triacylglycerol (18:1(11Z)/18:1(9Z)/18:0) → 1,2-Diacyl-sn-glycerol (1-(11Z)-octadecenoyl,2-(9Z)-octadecenoyl, 18:1(11Z)/18:1(9Z)) + H+ + Octadecanoate (n-C18:0)  (cytosol)
   Genes: A8A55_0471-t41_1-p1

55. Triacylglycerol acylhydrolase (18:1(11Z)/18:1(9Z)/18:1(9Z))
   H2O + Triacylglycerol (18:1(11Z)/18:1(9Z)/18:1(9Z)) → 1,2-Diacyl-sn-glycerol (1-(11Z)-octadecenoyl,2-(9Z)-octadecenoyl, 18:1(11Z)/18:1(9Z)) + H+ + Octadecenoate (18:1(9Z))  (cytosol)
   Genes: A8A55_0471-t41_1-p1

56. Triacylglycerol acylhydrolase (18:1(9Z)/18:1(9Z)/18:4(5Z,9Z,12Z,15Z))
   H2O + Triacylglycerol (18:1(9Z)/18:1(9Z)/18:4(5Z,9Z,12Z,15Z)) → 1,2-Diacyl-sn-glycerol (1,2-di-(9Z)-octadecenoyl, 18:1(9Z)/18:1(9Z)) + Coniferonic acid (18:4(5Z,9Z,12Z,15Z))  (cytosol)
   Genes: A8A55_0471-t41_1-p1

Genes: A8A55_0471-t41_1-p1, A8A55_0094-t41_1-p1, A8A55_0216-t41_1-p1